Pathway: Tyrosine metabolism - Thermoanaerobacter sp. X513
KEGG pathway thx00350
Organism: Thermoanaerobacter sp. X513 (Prokaryotes > Bacteria > Clostridia > Thermoanaerobacter)
Derived from the reference map by orthology, which does not show that the pathway is active here.
Class: Metabolism > Amino acid metabolism

[Reactions]
L-Tyrosine <=> 3-(4-Hydroxyphenyl)pyruvate. L-Tyrosine + 2-Oxoglutarate <=> 3-(4-Hydroxyphenyl)pyruvate + L-Glutamate (R00734, EC 2.6.1.1, 2.6.1.9). Catalysed by aspartate aminotransferase: Thet_1279; histidinol-phosphate aminotransferase: Thet_1914.
Succinate semialdehyde => Succinate. Succinate semialdehyde + NAD+ + H2O <=> Succinate + NADH + H+ (R00713, EC 1.2.1.16). Catalysed by succinate-semialdehyde dehydrogenase / glutarate-semialdehyde dehydrogenase: Thet_1020.
Succinate semialdehyde => Succinate. Succinate semialdehyde + NADP+ + H2O <=> Succinate + NADPH + H+ (R00714, EC 1.2.1.16, 1.2.1.79). Catalysed by succinate-semialdehyde dehydrogenase / glutarate-semialdehyde dehydrogenase: Thet_1020.
3,4-Dihydroxyphenylethyleneglycol <=> 3,4-Dihydroxymandelaldehyde. 3,4-Dihydroxyphenylethyleneglycol + NAD+ <=> 3,4-Dihydroxymandelaldehyde + NADH + H+ (R04880, EC 1.1.1.1). Catalysed by acetaldehyde dehydrogenase / alcohol dehydrogenase: Thet_2299; alcohol dehydrogenase: Thet_1001.
